1316409.3 (emmamglass/Bacterial_Pathogens_GENRE_Database): Aminoacyl-tRNA biosynthesis
Organism: Streptococcus sp. HSISB1
21 reactions and 39 genes.
The model file names no subsystems; reactions are grouped by the subsystem or pathway that their identifiers have in BiGG, VMH, KEGG or MetaCyc, so a group may be only a fragment of its pathway.
The model names genes by KEGG entries, such as sif:Sinf_1908. These are probably homologs, not this organism's own genes.

1. Histidyl-tRNA synthetase (rxn30394_c), EC 6.1.1.21
   tRNA(His) + ATP + L-Histidine <=> L-Histidyl-tRNA(His) + PPi + AMP + H+  (cytosol)
   Genes: sif:Sinf_1908

2. L-Phenylalanine:tRNA(Ala) ligase (AMP-forming) (rxn30163_c), EC 6.1.1.20
   tRNA(Phe) + ATP + L-Phenylalanine <=> L-Phenylalanyl-tRNA(Phe) + PPi + AMP + H+  (cytosol)
   Genes: sif:Sinf_0623 or sga:GALLO_0801 or auh:AWM75_02330 or slu:KE3_0698 or spat:A0O21_06010

3. L-Leucine:tRNA(Leu) ligase (AMP-forming) (rxn30168_c), EC 6.1.1.4
   L-Leucine + tRNA(Leu) + ATP <=> L-Leucyl-tRNA + PPi + AMP + H+  (cytosol)
   Genes: smn:SMA_0152 or sga:GALLO_0136

4. Asparaginyl-Trna Synthetase, Miotchondrial (rxn30354_c), EC 6.1.1.22
   tRNA(Asn) + ATP + L-Asparagine <=> PPi + AMP + H+ + Asn-tRNA(Asn)  (cytosol)
   Genes: slu:KE3_1442

5. Asp-tRNA(Asn):L-glutamine amido-ligase (ADP-forming) (rxn11595_c), EC 6.3.5.6
   Asn-tRNA(Asn) + ADP + Phosphate + L-Glutamate + 2 H+ <=> Asp-tRNA(Asn) + H2O + ATP + L-Glutamine  (cytosol)
   Genes: slu:KE3_1725 or sif:Sinf_1598 or slu:KE3_1724 or era:ERE_19120 or sif:Sinf_1599

6. Glu-Trna(Gln):L-Glutamine Amido-Ligase(Adp-Forming) (rxn10534_c), EC 6.3.5.7
   Glu-tRNA(Gln) + H2O + ATP + L-Glutamine <=> Gln-tRNA(Gln) + ADP + Phosphate + L-Glutamate + H+  (cytosol)
   Genes: slu:KE3_1725 or sif:Sinf_1598 or slu:KE3_1724 or era:ERE_19120 or sif:Sinf_1599

7. Glutamate-Trna Ligase (Glutamyl-Trna Synthetase) (Glurs), Putative (rxn31244_c), EC 6.1.1.24
   tRNA(Gln) + ATP + L-Glutamate <=> PPi + AMP + Glu-tRNA(Gln)  (cytosol)
   Genes: sga:GALLO_2084

8. L-Tyrosine:tRNA(Tyr) ligase (AMP-forming) (rxn30167_c), EC 6.1.1.1
   L-Tyrosine + tRNA(Tyr) + ATP <=> L-Tyrosyl-tRNA(Tyr) + PPi + AMP + H+  (cytosol)
   Genes: mbc:MYB_02065 or sif:Sinf_0092

9. Glycine:tRNA(Gly) ligase (AMP-forming) (rxn35213_c), EC 6.1.1.14
   tRNA(Gly) + ATP + Glycine <=> Glycyl-tRNA(Gly) + PPi + AMP + H+  (cytosol)
   Genes: sif:Sinf_0368 or sif:Sinf_0369

10. Isoleucyl-tRNA synthetase (rxn30401_c), EC 6.1.1.5
   L-Isoleucine + tRNA(Ile) + ATP <=> L-Isoleucyl-tRNA(Ile) + PPi + AMP + H+  (cytosol)
   Genes: sif:Sinf_0489 or gxl:H845_2502 or slu:KE3_0569

11. L-Threonine:tRNA(Thr) ligase (AMP-forming) (rxn30166_c), EC 6.1.1.3
   tRNA(Thr) + ATP + L-Threonine <=> L-Threonyl-tRNA(Thr) + PPi + AMP + 2 H+  (cytosol)
   Genes: sif:Sinf_1419

12. L-Proline:tRNA(Pro) ligase (AMP-forming) (rxn06445_c), EC 6.1.1.15
   tRNA(Pro) + ATP + L-Proline <=> L-Prolyl-tRNA(Pro) + PPi + AMP + 2 H+  (cytosol)
   Genes: sga:GALLO_0208 or slu:KE3_0162

13. L-Cysteine:tRNA(Cys) ligase (AMP-forming) (rxn06435_c), EC 6.1.1.16
   tRNA(Cys) + ATP + L-Cysteine <=> L-Cysteinyl-tRNA(Cys) + PPi + AMP + H+  (cytosol)
   Genes: mpu:MYPU_1770 or sif:Sinf_0227

14. Arginyl-tRNA synthetase (rxn30352_c), EC 6.1.1.19
   tRNA(Arg) + ATP + L-Arginine <=> L-Arginyl-tRNA + PPi + AMP + H+  (cytosol)
   Genes: sga:GALLO_2202 or sif:Sinf_1902

15. L-Lysine:tRNALys ligase (AMP-forming) (rxn30164_c), EC 6.1.1.6
   tRNA(Lys) + ATP + L-Lysine <=> L-Lysyl-tRNA + PPi + AMP  (cytosol)
   Genes: sif:Sinf_1342 or ahk:NCTC10172_01115

16. L-Serine:tRNA(Ser) ligase (AMP-forming) (rxn06446_c), EC 6.1.1.11
   tRNA(Ser) + ATP + L-Serine <=> L-Seryl-tRNA(Ser) + PPi + AMP + 2 H+  (cytosol)
   Genes: sif:Sinf_0326

17. L-Valine:tRNAVal ligase (AMP-forming) (rxn35534_c), EC 6.1.1.9
   L-Valine + tRNA(Val) + ATP <=> L-Valyl-tRNA(Val) + PPi + AMP + H+  (cytosol)
   Genes: sgg:SGGBAA2069_c04580 or smn:SMA_0504

18. L-Methionine:tRNAMet ligase (AMP-forming) (rxn30165_c), EC 6.1.1.10
   tRNA(Met) + ATP + L-Methionine <=> PPi + AMP + H+ + L-Methionyl-tRNA  (cytosol)
   Genes: sga:GALLO_1730 or slu:KE3_1572

19. Aspartyl-tRNA synthetase (rxn30161_c), EC 6.1.1.12, 6.1.1.23
   tRNA(Asp) + ATP + L-Aspartate <=> L-Aspartyl-tRNA(Asp) + PPi + AMP + H+  (cytosol)
   Genes: sif:Sinf_1907

20. Alanine---Trna Ligase (rxn34556_c), EC 6.1.1.7
   ATP + L-Alanine + tRNA(Ala) <=> PPi + AMP + H+ + L-Alanyl-tRNA  (cytosol)
   Genes: slu:KE3_0633

21. L-Tryptophan -tRNA(Trp) ligase (AMP-forming) (rxn30443_c), EC 6.1.1.2
   tRNA(Trp) + ATP + L-Tryptophan <=> L-Tryptophanyl-tRNA(Trp) + PPi + AMP + H+  (cytosol)
   Genes: slu:KE3_2038

Genes: sif:Sinf_1908, slu:KE3_1725, sif:Sinf_1598, slu:KE3_1724, era:ERE_19120, sif:Sinf_1599, sif:Sinf_0623, sga:GALLO_0801, auh:AWM75_02330, slu:KE3_0698, spat:A0O21_06010, smn:SMA_0152, sga:GALLO_0136, slu:KE3_1442, mbc:MYB_02065, sif:Sinf_0092, sif:Sinf_0368, sif:Sinf_0369, sga:GALLO_2084, sif:Sinf_0489, gxl:H845_2502, slu:KE3_0569, sif:Sinf_1419, sga:GALLO_0208, slu:KE3_0162, mpu:MYPU_1770, sif:Sinf_0227, sga:GALLO_2202, sif:Sinf_1902, sif:Sinf_1342, ahk:NCTC10172_01115, sif:Sinf_0326, sgg:SGGBAA2069_c04580, smn:SMA_0504, sga:GALLO_1730, slu:KE3_1572, sif:Sinf_1907, slu:KE3_0633, slu:KE3_2038